One subsystem of 1496.3077.PATRIC.KEGGprot.bhi (csbl/cdifficile_diet_interactions), a genome-scale metabolic model of an organism or community that the file does not name: 3 reactions and 3 genes.
The model file names no subsystems; reactions are grouped by the subsystem or pathway that their identifiers have in BiGG, VMH, KEGG or MetaCyc, so a group may be only a fragment of its pathway.
Gene identifiers with a prefix, such as pdx:Psed_0821, appear to be sequence matches in KEGG and can belong to other species.

1. 4-fluoromuconolactone lyase (decyclizing), EC 5.5.1.1
   4-Fluoromuconolactone → 3-Fluoro-cis,cis-muconate + H+  (cytosol)
   Genes: pdx:Psed_0821

2. 5-fluoromuconolactone lactonohydrolase, EC 3.1.1.45
   5-Fluoromuconolactone + H2O ⇌ F- + 2 H+ + Maleylacetate  (cytosol)
   Genes: pla:Plav_2252 or mgy:MGMSRv2__3679

3. 4-fluoromuconolactone lactonohydrolase, EC 3.1.1.45
   H2O + 4-Fluoromuconolactone ⇌ 2 H+ + F- + Maleylacetate  (cytosol)
   Genes: pla:Plav_2252 or mgy:MGMSRv2__3679

Subsystem: Fluorobenzoate degradation